A KEGG organism pathway
Organism: Methylorubrum extorquens CM4 (Prokaryotes > Bacteria > Alphaproteobacteria > Methylorubrum)
Derived from the reference map by orthology, which does not show that the pathway is active here.

## Reaction sequence 1
1) D-Glucose 1-phosphate => dTDP-glucose. dTTP + D-Glucose 1-phosphate <=> Diphosphate + dTDP-glucose (R02328, EC 2.7.7.24). Catalysed by glucose-1-phosphate thymidylyltransferase: Mchl_4001, Mchl_2672.
2) dTDP-glucose => dTDP-4-oxo-6-deoxy-D-glucose. dTDP-glucose <=> dTDP-4-oxo-6-deoxy-D-glucose + H2O (R06513, EC 4.2.1.46). Catalysed by dTDP-glucose 4,6-dehydratase: Mchl_2670, Mchl_4003.
3) dTDP-4-oxo-6-deoxy-D-glucose <=> dTDP-4-dehydro-beta-L-rhamnose (R06514, EC 5.1.3.13). Catalysed by dTDP-4-dehydrorhamnose 3,5-epimerase: Mchl_2669, Mchl_0808, Mchl_4004.
4) dTDP-4-dehydro-beta-L-rhamnose => dTDP-L-rhamnose. dTDP-L-rhamnose + NADP+ <=> dTDP-4-dehydro-beta-L-rhamnose + NADPH + H+ (R02777, EC 1.1.1.133). Catalysed by dTDP-4-dehydrorhamnose reductase: Mchl_2671, Mchl_4002.

## Reaction sequence 2 (genes listed for only part of it)
1) D-Glucose 1-phosphate <=> CDP-glucose. CTP + D-Glucose 1-phosphate <=> Diphosphate + CDP-glucose (R00956, EC 2.7.7.33). Catalysed by glucose-1-phosphate cytidylyltransferase: Mchl_0805.
2) CDP-glucose => CDP-4-dehydro-6-deoxy-D-glucose. CDP-glucose <=> CDP-4-dehydro-6-deoxy-D-glucose + H2O (R02426, EC 4.2.1.45). Catalysed by CDP-glucose 4,6-dehydratase: Mchl_0806.
3) CDP-4-dehydro-6-deoxy-D-glucose => CDP-4-dehydro-3,6-dideoxy-D-glucose. Reaction R03391 or R03392. No gene is listed for this step.
4) CDP-4-dehydro-3,6-dideoxy-D-glucose => CDP-3,6-dideoxy-D-glucose. Reaction R04265. No gene is listed for this step.
5) CDP-3,6-dideoxy-D-glucose <=> CDP-3,6-dideoxy-D-mannose (R04266, EC 5.1.3.10). Catalysed by CDP-paratose 2-epimerase: Mchl_0196.

## Further reactions
* UDP-glucose => UDP-glucuronate. UDP-glucose + H2O + 2 NAD+ <=> UDP-glucuronate + 2 NADH + 2 H+ (R00286, EC 1.1.1.22). Catalysed by UDPglucose 6-dehydrogenase: Mchl_3252, Mchl_2224.
* GDP-4-dehydro-6-deoxy-D-mannose => GDP-4-amino-4,6-dideoxy-alpha-D-mannose. GDP-4-amino-4,6-dideoxy-alpha-D-mannose + 2-Oxoglutarate <=> GDP-4-dehydro-6-deoxy-D-mannose + L-Glutamate (R10460, EC 2.6.1.102). Catalysed by perosamine synthetase: Mchl_3986.
* GDP-4-dehydro-6-deoxy-D-mannose => GDP-L-fucose. GDP-L-fucose + NADP+ <=> GDP-4-dehydro-6-deoxy-D-mannose + NADPH + H+ (R05692, EC 1.1.1.271). Catalysed by GDP-L-fucose synthase: Mchl_5085.
* UDP-N-acetyl-D-mannosamine => UDP-N-acetyl-D-mannosaminouronate. UDP-N-acetyl-D-mannosamine + 2 NAD+ + H2O <=> UDP-N-acetyl-D-mannosaminouronate + 2 NADH + 2 H+ (R03317, EC 1.1.1.336). Catalysed by UDP-N-acetyl-D-mannosaminuronic acid dehydrogenase: Mchl_5083.
* D-Mannose 1-phosphate <=> GDP-mannose. GTP + D-Mannose 1-phosphate <=> Diphosphate + GDP-mannose (R00885, EC 2.7.7.13). Catalysed by mannose-1-phosphate guanylyltransferase / mannose-6-phosphate isomerase: Mchl_5260.
* D-Glucose 1-phosphate <=> UDP-glucose. UTP + D-Glucose 1-phosphate <=> Diphosphate + UDP-glucose (R00289, EC 2.7.7.9). Catalysed by UTP--glucose-1-phosphate uridylyltransferase: Mchl_3598.
* N-Acetyl-alpha-D-glucosamine 1-phosphate => UDP-N-acetyl-alpha-D-glucosamine. UTP + N-Acetyl-alpha-D-glucosamine 1-phosphate <=> Diphosphate + UDP-N-acetyl-alpha-D-glucosamine (R00416, EC 2.7.7.23). Catalysed by bifunctional UDP-N-acetylglucosamine pyrophosphorylase / glucosamine-1-phosphate N-acetyltransferase: Mchl_4525.

## Other genes on the map
* Mchl_3597: UDP-glucose 4-epimerase [K01784; EC 5.1.3.2]
* Mchl_5084: NAD-dependent epimerase/dehydratase [K01784; EC 5.1.3.2]
* Mchl_3251: NAD-dependent epimerase/dehydratase [K08679; EC 5.1.3.6]

This pathway is O-Antigen nucleotide sugar biosynthesis - Methylorubrum extorquens CM4.
KEGG pathway mch00541
Class: Metabolism > Glycan biosynthesis and metabolism

## Modules complete in this genome
* dTDP-L-Rha biosynthesis, Glc-1P => dTDP-L-Rha (M00793)
